Pathway: Selenocompound metabolism - Proteus mirabilis CYPV1
KEGG pathway pvl00450
Organism: Proteus mirabilis CYPV1 (Prokaryotes > Bacteria > Enterobacteria > Proteus)
The steps and any description are KEGG's general ones. This genome's genes are matched to them by orthology.
Only part of this genome's gene assignments is listed here.
Class: Metabolism > Metabolism of other amino acids

Reactions:
L-Selenocysteine => L-Alanine + Hydrogen selenide. L-Selenocysteine + Reduced acceptor <=> Hydrogen selenide + L-Alanine + Acceptor (R03599, EC 4.4.1.16). Catalysed by cysteine desulfurase / selenocysteine lyase: AOB99_08995.
Hydrogen selenide => Selenophosphoric acid. ATP + Hydrogen selenide + H2O <=> AMP + Selenophosphoric acid + Orthophosphate (R03595, EC 2.7.9.3). Catalysed by selenide, water dikinase: AOB99_09410.
L-Seryl-tRNA(Sec) + Selenophosphoric acid => L-Selenocysteinyl-tRNA(Sec). L-Seryl-tRNA(Sec) + Selenophosphoric acid <=> L-Selenocysteinyl-tRNA(Sec) + Orthophosphate (R08219, EC 2.9.1.1). Catalysed by L-seryl-tRNA(Ser) seleniumtransferase: AOB99_17005.
Selenate => Adenylyl selenate. ATP + Selenate <=> Diphosphate + Adenylyl selenate (R04929, EC 2.7.7.4). Catalysed by sulfate adenylyltransferase subunit 1: cysN (AOB99_13140); sulfate adenylyltransferase subunit 2: AOB99_13145.
L-Selenocysteine => L-Selenocystathionine. O-Phosphorylhomoserine + L-Selenocysteine <=> L-Selenocystathionine + Orthophosphate (R04944, EC 2.5.1.48). Catalysed by cystathionine gamma-synthase: AOB99_00465.
L-Selenocystathionine => Selenohomocysteine. L-Selenocystathionine + H2O <=> Selenohomocysteine + Ammonia + Pyruvate (R04941, EC 4.4.1.13). Catalysed by cysteine-S-conjugate beta-lyase: AOB99_02995, AOB99_05525; cysteine-S-conjugate beta-lyase: AOB99_08345.
Selenohomocysteine => L-Selenomethionine. Selenohomocysteine + 5-Methyltetrahydropteroyltri-L-glutamate <=> L-Selenomethionine + Tetrahydropteroyltri-L-glutamate (R09365, EC 2.1.1.13, 2.1.1.14). Catalysed by 5-methyltetrahydrofolate--homocysteine methyltransferase: metH (AOB99_15025); 5-methyltetrahydropteroyltriglutamate--homocysteine methyltransferase: AOB99_01910.
L-Selenomethionine => Methaneselenol. L-Selenomethionine + H2O <=> Methaneselenol + Ammonia + 2-Oxobutanoate (R04770, EC 4.4.1.11). Catalysed by methionine-gamma-lyase: AOB99_08210, AOB99_13185.
L-Selenomethionine => Selenomethionyl-tRNA(Met). ATP + L-Selenomethionine + tRNA(Met) <=> AMP + Diphosphate + Selenomethionyl-tRNA(Met) (R04773, EC 6.1.1.10). Catalysed by methionyl-tRNA synthetase: metG (AOB99_05625).
L-Selenocysteine => L-Selenocystathionine. O-Succinyl-L-homoserine + L-Selenocysteine <=> L-Selenocystathionine + Succinate (R04946, EC 2.5.1.48). Catalysed by cystathionine gamma-synthase: AOB99_00465.
Selenite => Hydrogen selenide. Hydrogen selenide + 3 NADP+ + 3 H2O <=> Selenite + 3 NADPH + 5 H+ (R03596, EC 1.8.1.9). Catalysed by thioredoxin reductase (NADPH): AOB99_05870.
Methylselenic acid => Methaneselenol. 2 NADPH + 2 H+ + Methylselenic acid <=> 2 NADP+ + 2 H2O + Methaneselenol (R09372, EC 1.8.1.9). Catalysed by thioredoxin reductase (NADPH): AOB99_05870.
